Pathway: Metabolic pathways - Phasianus colchicus (Ring-necked pheasant) (part 10 of 13)
KEGG pathway pcoc01100
Organism: Phasianus colchicus (Ring-necked pheasant) (Eukaryotes > Animals > Birds > Galliformes)
The steps and any description are KEGG's general ones. This genome's genes are matched to them by orthology.

Further reactions
* Estrone <=> Estradiol-17beta. Estradiol-17beta + NADP+ <=> Estrone + NADPH + H+ (R02353, EC 1.1.1.62). Catalysed by 17beta-estradiol 17-dehydrogenase: HSD17B1; 17beta-estradiol 17-dehydrogenase / very-long-chain 3-oxoacyl-CoA reductase: HSD17B12; 17beta-estradiol 17-dehydrogenase / 3alpha(17beta)-hydroxysteroid dehydrogenase (NAD+): HSD17B2; 17beta-estradiol 17-dehydrogenase / 3beta-hydroxysteroid 3-dehydrogenase: HSD17B7.
* Estrone <=> 16alpha-Hydroxyestrone. Estrone + H+ + Oxygen + NADPH <=> 16alpha-Hydroxyestrone + NADP+ + H2O (R02356, EC 1.14.14.1). Catalysed by cytochrome P450 family 3 subfamily A: 116237418, 116237434.
* Thymidine <=> dTMP. ATP + Thymidine <=> ADP + dTMP (R01567, EC 2.7.1.21). Catalysed by thymidine kinase: TK1 (116232547), TK2 (116243619).
* dTMP <=> dTDP. dTDP + H2O <=> dTMP + Orthophosphate (R02092, EC 3.6.1.5). Catalysed by apyrase: ENTPD3, ENTPD1, ENTPD8, 116234125, 116234420.
* dTDP <=> dTTP. dTTP + H2O <=> dTDP + Orthophosphate (R02095, EC 3.6.1.5). Catalysed by apyrase: ENTPD3, ENTPD1, ENTPD8, 116234125, 116234420.
* dTTP <=> dTMP. dTTP + H2O <=> dTMP + Diphosphate (R11323, EC 3.6.1.9, 3.6.1.-). Catalysed by ectonucleotide pyrophosphatase/phosphodiesterase family member 1/3: ENPP3, ENPP1; putative bifunctional nucleoside triphosphate pyrophosphatase / methyltransferase: ASMTL.
* Thymidine <=> dTMP. dTMP + H2O <=> Thymidine + Orthophosphate (R01569, EC 3.1.3.5, 3.1.3.89). Catalysed by 5'-nucleotidase: NT5C1A, 116231320, NT5C2, NT5M, NT5C1B, 116243050; 5'-deoxynucleotidase: HDDC2; 5'-nucleotidase: NT5E.
* iGb3-Cer + UDP-N-acetyl-D-galactosamine <=> iGb4-Cer. UDP-N-acetyl-D-galactosamine + iGb3-Cer <=> UDP + iGb4-Cer (R11321, EC 2.4.1.79). Catalysed by galactosylgalactosylglucosylceramide beta-D-acetylgalactosaminyltransferase: B3GALNT1.
* iGb4-Cer + UDP-N-acetyl-D-galactosamine <=> (Gal)2 (GalNAc)2 (Glc)1 (Cer)1. UDP-N-acetyl-D-galactosamine + iGb4-Cer <=> UDP + G02977 (R11322, EC 2.4.1.88). Catalysed by globoside alpha-N-acetylgalactosaminyltransferase: GBGT1 (116234290).
* Thomsen-Friedenreich antigen <=> Sialyl T antigen. CMP-N-acetylneuraminate + Thomsen-Friedenreich antigen <=> CMP + Sialyl T antigen (R05913, EC 2.4.3.4). Catalysed by beta-galactoside alpha-2,3-sialyltransferase (sialyltransferase 4A): ST3GAL1 (116227762); beta-galactoside alpha-2,3-sialyltransferase (sialyltransferase 4B): ST3GAL2 (116243764).
* Sialyl T antigen <=> (Gal)1 (GalNAc)1 (Neu5Ac)2 (Ser/Thr)1. CMP-N-acetylneuraminate + Sialyl T antigen <=> CMP + G00027 (R05914, EC 2.4.3.3, 2.4.3.7). Catalysed by N-acetylgalactosaminide alpha-2,6-sialyltransferase (sialyltransferase 7C): ST6GALNAC3 (116236223); N-acetylgalactosaminide alpha-2,6-sialyltransferase (sialyltransferase 7D): ST6GALNAC4 (116234190); alpha-N-acetylgalactosaminide alpha-2,6-sialyltransferase (sialyltransferase 7A): ST6GALNAC1 (116232679); alpha-N-acetylgalactosaminide alpha-2,6-sialyltransferase (sialyltransferase 7B): 116232515, ST6GALNAC2 (116232619).
* (GalNAc)1 (GlcNAc)1 (Ser/Thr)1 <=> (Gal)1 (GalNAc)1 (GlcNAc)1 (Ser/Thr)1. UDP-D-galactose + G00031 <=> UDP + G00032 (R07628, EC 2.4.1.-). Catalysed by beta-1,4-galactosyltransferase 5: B4GALT5.
* Biotin <=> Biotinyl-5'-AMP. ATP + Biotin <=> Diphosphate + Biotinyl-5'-AMP (R01074, EC 6.3.4.10, 6.3.4.11, 6.3.4.15, 6.3.4.9). Catalysed by biotin---protein ligase: HLCS (116242079).
* Biotinyl-5'-AMP <=> Holo-[carboxylase]. Biotinyl-5'-AMP + Apo-[carboxylase] <=> AMP + Holo-[carboxylase] (R05145, EC 6.3.4.10, 6.3.4.11, 6.3.4.15, 6.3.4.9). Catalysed by biotin---protein ligase: HLCS.
* HCO3- <=> CO2. HCO3- + H+ <=> CO2 + H2O (R10092, EC 4.2.1.1). Catalysed by carbonic anhydrase: 116227578, CA3 (116227580), 116227581, 116228318, CA9 (116239688), CA14 (116240868), CA8 (116242173), CA6 (116242485), CA7 (116243870), CA5A (116243947), CA12 (116244605); carbonic anhydrase 2: 116227582; carbonic anhydrase 4: CA4 (116227949).
* Starch <=> alpha-D-Glucose. Starch + H2O <=> D-Glucose + Starch (R01790, EC 3.2.1.3). Catalysed by maltase-glucoamylase: SI.
* Starch <=> Dextrin. Starch <=> Dextrin + Maltose (R02112, EC 3.2.1.1). Catalysed by alpha-amylase: 116243469.
* Maltodextrin <=> Maltose. Maltodextrin + H2O <=> Maltose (R11262, EC 3.2.1.1). Catalysed by alpha-amylase: 116243469.
* Maltose <=> D-Glucose. Maltose + H2O <=> 2 D-Glucose (R00028, EC 3.2.1.20). Catalysed by alpha-glucosidase: 116235496; maltase-glucoamylase: SI; lysosomal alpha-glucosidase: GAA, 116237588; neutral alpha-glucosidase C: GANC.
* S-Adenosyl-L-homocysteine <=> S-Adenosyl-L-methionine. S-Adenosyl-L-methionine + Glycine <=> S-Adenosyl-L-homocysteine + Sarcosine (R00367, EC 2.1.1.20). Catalysed by glycine N-methyltransferase: GNMT (116231565).
* 6-Pyruvoyltetrahydropterin <=> 6-Lactoyl-5,6,7,8-tetrahydropterin. 6-Lactoyl-5,6,7,8-tetrahydropterin + NADP+ <=> 6-Pyruvoyltetrahydropterin + NADPH + H+ (R04285, EC 1.1.1.184, 1.1.1.21). Catalysed by aldehyde reductase: AKR1B1, 116226881, 116226886; carbonyl reductase 1: 116241963.
* 6-Lactoyl-5,6,7,8-tetrahydropterin <=> Tetrahydrobiopterin. Tetrahydrobiopterin + NADP+ <=> 6-Lactoyl-5,6,7,8-tetrahydropterin + NADPH + H+ (R01813, EC 1.1.1.153). Catalysed by sepiapterin reductase: SPR.
* Tetrahydrobiopterin <=> Dihydrobiopterin. Dihydrobiopterin + NADH + H+ <=> Tetrahydrobiopterin + NAD+ (R01793, EC 1.5.1.34). Catalysed by dihydropteridine reductase: QDPR (116225818).
* 7,8-Dihydrobiopterin <=> Sepiapterin. 7,8-Dihydrobiopterin + NADP+ <=> Sepiapterin + NADPH + H+ (R02975, EC 1.1.1.153, 1.1.1.184). Catalysed by sepiapterin reductase: SPR; carbonyl reductase 1: 116241963.
* Tetrahydrobiopterin <=> Dihydrobiopterin. Dihydrobiopterin + NADPH + H+ <=> Tetrahydrobiopterin + NADP+ (R01794, EC 1.5.1.34). Catalysed by dihydropteridine reductase: QDPR.
* Tetrahydrobiopterin <=> 4a-Hydroxytetrahydrobiopterin. L-Phenylalanine + Tetrahydrobiopterin + Oxygen <=> L-Tyrosine + 4a-Hydroxytetrahydrobiopterin (R07211, EC 1.14.16.1). Catalysed by phenylalanine-4-hydroxylase: PAH.
* 4a-Hydroxytetrahydrobiopterin <=> Dihydrobiopterin. 4a-Hydroxytetrahydrobiopterin <=> Dihydrobiopterin + H2O (R04734, EC 4.2.1.96). Catalysed by 4a-hydroxytetrahydrobiopterin dehydratase: PCBD2 (116232212), PCBD1 (116235109).
* Tetrahydrobiopterin <=> 4a-Hydroxytetrahydrobiopterin. L-Tyrosine + Tetrahydrobiopterin + Oxygen <=> 3,4-Dihydroxy-L-phenylalanine + 4a-Hydroxytetrahydrobiopterin (R07212, EC 1.14.16.2). Catalysed by tyrosine 3-monooxygenase: 116226760, TH.
* Tetrahydrobiopterin <=> 4a-Hydroxytetrahydrobiopterin. L-Tryptophan + Tetrahydrobiopterin + Oxygen <=> 5-Hydroxy-L-tryptophan + 4a-Hydroxytetrahydrobiopterin (R07213, EC 1.14.16.4). Catalysed by tryptophan 5-monooxygenase: TPH2, TPH1.
* Tetrahydrobiopterin <=> 6-(1'-Hydroxy-2'-oxopropyl)-tetrahydropterin. Tetrahydrobiopterin + NADP+ <=> 6-(1'-Hydroxy-2'-oxopropyl)-tetrahydropterin + NADPH + H+ (R11764, EC 1.1.1.21). Catalysed by aldehyde reductase: AKR1B1, 116226881, 116226886.
* 6-(1'-Hydroxy-2'-oxopropyl)-tetrahydropterin <=> 6-Pyruvoyltetrahydropterin. 6-(1'-Hydroxy-2'-oxopropyl)-tetrahydropterin + NADP+ <=> 6-Pyruvoyltetrahydropterin + NADPH + H+ (R11763, EC 1.1.1.153). Catalysed by sepiapterin reductase: SPR.
* Tetrahydrobiopterin <=> 7,8-Dihydrobiopterin. Tetrahydrobiopterin + NADP+ <=> 7,8-Dihydrobiopterin + NADPH + H+ (R11765, EC 1.5.1.3). Catalysed by dihydrofolate reductase: DHFR.
* Naringenin <=> Naringenin 7-O-beta-D-glucoside. Naringenin 7-O-beta-D-glucoside + H2O <=> Naringenin + beta-D-Glucose (R13081, EC 3.2.1.21). Catalysed by beta-glucosidase: 116230012.
* N-Acetylneuraminate <=> N-Acetyl-D-mannosamine. N-Acetylneuraminate <=> N-Acetyl-D-mannosamine + Pyruvate (R01811, EC 4.1.3.3). Catalysed by N-acetylneuraminate lyase: NPL (116230408).
* Tyramine <=> 4-Hydroxyphenylacetaldehyde. Tyramine + H2O + Oxygen <=> 4-Hydroxyphenylacetaldehyde + Ammonia + Hydrogen peroxide (R02382, EC 1.4.3.21, 1.4.3.4). Catalysed by monoamine oxidase: 116229859, MAOB; primary-amine oxidase: AOC3, 116233589.
* Very-long-chain acyl-CoA <=> Very-long-chain trans-2,3-dehydroacyl-CoA. Very-long-chain acyl-CoA + NADP+ <=> Very-long-chain trans-2,3-dehydroacyl-CoA + NADPH + H+ (R10828, EC 1.3.1.93). Catalysed by very-long-chain enoyl-CoA reductase: TECR (116238972), 116243504.
* 1,3-Diaminopropane <=> 3-Aminopropanal. 1,3-Diaminopropane + Oxygen + H2O <=> 3-Aminopropanal + Ammonia + Hydrogen peroxide (R03139, EC 1.4.3.21). Catalysed by primary-amine oxidase: AOC3, 116233589.
* (S)-4-Hydroxymandelonitrile <=> Dhurrin. Dhurrin + H2O <=> (S)-4-Hydroxymandelonitrile + beta-D-Glucose (R10035, EC 3.2.1.21). Catalysed by beta-glucosidase: 116230012.
* Sphinganine <=> Sphinganine 1-phosphate. ATP + Sphinganine <=> ADP + Sphinganine 1-phosphate (R02976, EC 2.7.1.91). Catalysed by sphingosine kinase: SPHK1.
* Sphinganine 1-phosphate <=> Ethanolamine phosphate. Sphinganine 1-phosphate <=> Ethanolamine phosphate + Hexadecanal (R02464, EC 4.1.2.27). Catalysed by sphinganine-1-phosphate aldolase: SGPL1.
* Ethanolamine phosphate <=> Acetaldehyde. Ethanolamine phosphate + H2O <=> Acetaldehyde + Ammonia + Orthophosphate (R00748, EC 4.2.3.2). Catalysed by ethanolamine-phosphate phospho-lyase: ETNPPL (116238005).
* Sphinganine <=> Dihydroceramide. Dihydroceramide + H2O <=> Fatty acid + Sphinganine (R06518, EC 3.5.1.23). Catalysed by dihydroceramidase: ACER3 (116233897); acid ceramidase: ASAH1; neutral ceramidase: 116234801.
* Sphinganine <=> Sphinganine 1-phosphate. Sphinganine 1-phosphate + H2O <=> Sphinganine + Orthophosphate (R06520, EC 3.1.3.4). Catalysed by phospholipid phosphatase: PLPP3, PLPP2, PLPP1; sphingosine-1-phosphate phosphatase 1: SGPP1 (116236795); sphingosine-1-phosphate phosphotase 2: SGPP2 (116230932).
* Phytosphingosine <=> Phytoceramide. Phytoceramide + H2O <=> Fatty acid + Phytosphingosine (R06528, EC 3.5.1.23). Catalysed by acid ceramidase: ASAH1; neutral ceramidase: 116234801.
* N-Acylsphingosine <=> Ceramide 1-phosphate. ATP + N-Acylsphingosine <=> ADP + Ceramide 1-phosphate (R01495, EC 2.7.1.138). Catalysed by ceramide kinase: CERK (116235019).
* N-Acylsphingosine <=> Sphingosine. Acyl-CoA + Sphingosine <=> CoA + N-Acylsphingosine (R01496, EC 2.3.1.291, 2.3.1.297, 2.3.1.299). Catalysed by sphingoid base N-stearoyltransferase: CERS1; sphingoid base N-palmitoyltransferase: CERS6, CERS5; very-long-chain ceramide synthase: CERS2, CERS4, 116240199.
* Sphingosine <=> Psychosine. UDP-alpha-D-galactose + Sphingosine <=> UDP + Psychosine (R01928, EC 2.4.1.47). Catalysed by ceramide galactosyltransferase: UGT8, 116234480.
* Sphingosine <=> Sphingosine 1-phosphate. Sphingosine 1-phosphate + H2O <=> Sphingosine + Orthophosphate (R06521, EC 3.1.3.4). Catalysed by phospholipid phosphatase: PLPP3, PLPP2, PLPP1; sphingosine-1-phosphate phosphatase 1: SGPP1; sphingosine-1-phosphate phosphotase 2: SGPP2.
* Sphingosine <=> Psychosine. Psychosine + H2O <=> D-Galactose + Sphingosine (R13179, EC 3.2.1.46). Catalysed by galactosylceramidase: GALC (116228932).
* N-Acylsphingosine <=> Glucosylceramide. Glucosylceramide + H2O <=> D-Glucose + N-Acylsphingosine (R01498, EC 3.2.1.45). Catalysed by non-lysosomal glucosylceramidase: GBA2 (116239682).
* N-Acylsphingosine <=> Sphingomyelin. Sphingomyelin + H2O <=> N-Acylsphingosine + Choline phosphate (R02541, EC 3.1.4.12). Catalysed by sphingomyelin phosphodiesterase: SMPD1 (116239499); sphingomyelin phosphodiesterase 2: SMPD2 (116238786); sphingomyelin phosphodiesterase 3: 116235333, SMPD3 (116244064); sphingomyelin phosphodiesterase 4: SMPD4 (116228473); ectonucleotide pyrophosphatase/phosphodiesterase family member 7: ENPP7 (116232533).
* N-Acylsphingosine <=> Galactosylceramide. Galactosylceramide + H2O <=> D-Galactose + N-Acylsphingosine (R03617, EC 3.2.1.46). Catalysed by galactosylceramidase: GALC.
* Galactosylceramide <=> GM4. Galactosylceramide + N-Acetylneuraminate <=> GM4 + H2O (R04018, EC 3.2.1.18). Catalysed by sialidase-2/3/4: NEU4 (116230840), NEU2 (116236366), NEU3 (116237158).
* Galactosylceramide <=> Sulfatide. Sulfatide + H2O <=> Galactosylceramide + Sulfate (R04856, EC 3.1.6.8). Catalysed by arylsulfatase A: ARSA (116238656).
* N-Acylsphingosine <=> Ceramide 1-phosphate. Ceramide 1-phosphate + H2O <=> N-Acylsphingosine + Orthophosphate (R06522, EC 3.1.3.4). Catalysed by phospholipid phosphatase: PLPP3, PLPP2, PLPP1; sphingosine-1-phosphate phosphatase 1: SGPP1; sphingosine-1-phosphate phosphotase 2: SGPP2.
* N-Acylsphingosine <=> Sphingomyelin. N-Acylsphingosine + Phosphatidylcholine <=> Sphingomyelin + 1,2-Diacyl-sn-glycerol (R08969, EC 2.7.8.27). Catalysed by sphingomyelin synthase / ceramide phosphoethanolamine synthase / phosphatidylethanolamine phospholipase C: SGMS1 (116234762), SGMS2 (116237975).
* S-(Hydroxymethyl)glutathione <=> S-Formylglutathione. S-(Hydroxymethyl)glutathione + NAD+ <=> S-Formylglutathione + NADH + H+ (R06983, EC 1.1.1.284). Catalysed by S-(hydroxymethyl)glutathione dehydrogenase / alcohol dehydrogenase: 116239125.
* S-Formylglutathione <=> Formate. S-Formylglutathione + H2O <=> Formate + Glutathione (R00527, EC 3.1.2.12). Catalysed by S-formylglutathione hydrolase: ESD (116244132).
* (GlcNAc)2 (Man)5 (Asn)1 <=> (GlcNAc)3 (Man)5 (Asn)1. UDP-N-acetyl-D-glucosamine + G00012 <=> UDP + G00013 (R05983, EC 2.4.1.101). Catalysed by alpha-1,3-mannosyl-glycoprotein beta-1,2-N-acetylglucosaminyltransferase: MGAT1 (116240998).
* (GalNAc)2 (GlcA)1 (S)2 <=> DWA-2. G12336 + H2O <=> DWA-2 + N-Acetylgalactosamine 4-sulfate (R07825, EC 3.2.1.35). Catalysed by hyaluronoglucosaminidase: HYAL2, HYAL1, HYAL3, 116243730, SPAM1.
* Molybdoenzyme molybdenum cofactor <=> Thio-molybdenum cofactor. Molybdoenzyme molybdenum cofactor + L-Cysteine + Reduced acceptor + H+ <=> Thio-molybdenum cofactor + L-Alanine + H2O + Acceptor (R11583, EC 2.8.1.9). Catalysed by molybdenum cofactor sulfurtransferase: MOCOS (116226505).
* Dopamine <=> 3,4-Dihydroxyphenylacetaldehyde. Dopamine + H2O + Oxygen <=> 3,4-Dihydroxyphenylacetaldehyde + Ammonia + Hydrogen peroxide (R04300, EC 1.4.3.21, 1.4.3.4). Catalysed by monoamine oxidase: 116229859, MAOB; primary-amine oxidase: AOC3, 116233589.
* Dopamine <=> 3-Methoxytyramine. S-Adenosyl-L-methionine + Dopamine <=> S-Adenosyl-L-homocysteine + 3-Methoxytyramine (R04301, EC 2.1.1.6). Catalysed by catechol O-methyltransferase: COMT (116228710), 116233915.
* 3-Methoxytyramine <=> 3-Methoxy-4-hydroxyphenylacetaldehyde. 3-Methoxytyramine + H2O + Oxygen <=> 3-Methoxy-4-hydroxyphenylacetaldehyde + Hydrogen peroxide + Ammonia (R04890, EC 1.4.3.4). Catalysed by monoamine oxidase: 116229859, MAOB.
* 3-Methoxy-4-hydroxyphenylacetaldehyde <=> Homovanillate. 3-Methoxy-4-hydroxyphenylacetaldehyde + NAD+ + H2O <=> Homovanillate + NADH + H+ (R04888, EC 1.2.1.5). Catalysed by aldehyde dehydrogenase (NAD(P)+): 116237854, 116237855, 116237856.
* Homovanillate <=> 3,4-Dihydroxyphenylacetate. S-Adenosyl-L-methionine + 3,4-Dihydroxyphenylacetate <=> S-Adenosyl-L-homocysteine + Homovanillate (R03304, EC 2.1.1.6). Catalysed by catechol O-methyltransferase: COMT, 116233915.
* 3-Methoxy-4-hydroxyphenylacetaldehyde <=> Homovanillate. 3-Methoxy-4-hydroxyphenylacetaldehyde + NADP+ + H2O <=> Homovanillate + NADPH + H+ (R04889, EC 1.2.1.5). Catalysed by aldehyde dehydrogenase (NAD(P)+): 116237854, 116237855, 116237856.
* gamma-L-Glutamyl-L-cysteine <=> 5-Oxoproline + L-Cysteine (R02743, EC 4.3.2.9). Catalysed by gamma-glutamylcyclotransferase: GGCT (116227149).
* Propanoate <=> Propanoyl-CoA. ATP + Propanoate + CoA <=> AMP + Diphosphate + Propanoyl-CoA (R00925, EC 6.2.1.1, 6.2.1.17). Catalysed by acetyl-CoA synthetase: 116229393, ACSS1, ACSS2; propionyl-CoA synthetase: ACSS3 (116226719).
* D-Tagatose 6-phosphate <=> D-Tagatose 1,6-bisphosphate. D-Tagatose 6-phosphate + ATP <=> D-Tagatose 1,6-bisphosphate + ADP (R03236, EC 2.7.1.11). Catalysed by 6-phosphofructokinase 1: PFKL, PFKM, PFKP.
* D-Tagatose 6-phosphate <=> D-Tagatose 1,6-bisphosphate. CTP + D-Tagatose 6-phosphate <=> CDP + D-Tagatose 1,6-bisphosphate (R03237, EC 2.7.1.11). Catalysed by 6-phosphofructokinase 1: PFKL, PFKM, PFKP.
* D-Tagatose 6-phosphate <=> D-Tagatose 1,6-bisphosphate. UTP + D-Tagatose 6-phosphate <=> UDP + D-Tagatose 1,6-bisphosphate (R03238, EC 2.7.1.11). Catalysed by 6-phosphofructokinase 1: PFKL, PFKM, PFKP.
* D-Tagatose 6-phosphate <=> D-Tagatose 1,6-bisphosphate. ITP + D-Tagatose 6-phosphate <=> IDP + D-Tagatose 1,6-bisphosphate (R03239, EC 2.7.1.11). Catalysed by 6-phosphofructokinase 1: PFKL, PFKM, PFKP.
* D-myo-Inositol 1,4,5-trisphosphate <=> 1D-myo-Inositol 1,4-bisphosphate. D-myo-Inositol 1,4,5-trisphosphate + H2O <=> 1D-myo-Inositol 1,4-bisphosphate + Orthophosphate (R03394, EC 3.1.3.56). Catalysed by inositol polyphosphate 5-phosphatase INPP5A: INPP5A; inositol polyphosphate 5-phosphatase INPP5J/K: INPP5K, INPP5J.
* 1D-myo-Inositol 1,4-bisphosphate <=> myo-Inositol 4-phosphate. 1D-myo-Inositol 1,4-bisphosphate + H2O <=> myo-Inositol 4-phosphate + Orthophosphate (R03393, EC 3.1.3.57). Catalysed by inositol polyphosphate 1-phosphatase: INPP1.
* myo-Inositol 4-phosphate <=> myo-Inositol. myo-Inositol 4-phosphate + H2O <=> myo-Inositol + Orthophosphate (R01186, EC 3.1.3.25). Catalysed by myo-inositol-1(or 4)-monophosphatase: IMPA2, IMPA1.
* D-myo-Inositol 1,4,5-trisphosphate <=> 1D-myo-Inositol 1,3,4,5-tetrakisphosphate. 1D-myo-Inositol 1,3,4,5-tetrakisphosphate + H2O <=> D-myo-Inositol 1,4,5-trisphosphate + Orthophosphate (R03434, EC 3.1.3.62). Catalysed by multiple inositol-polyphosphate phosphatase / 2,3-bisphosphoglycerate 3-phosphatase: MINPP1.
* 1D-myo-Inositol 1,3,4,5-tetrakisphosphate <=> 1D-myo-Inositol 1,3,4-trisphosphate. ATP + 1D-myo-Inositol 1,3,4-trisphosphate <=> ADP + 1D-myo-Inositol 1,3,4,5-tetrakisphosphate (R03428, EC 2.7.1.159). Catalysed by inositol-1,3,4-trisphosphate 5/6-kinase / inositol-tetrakisphosphate 1-kinase: ITPK1.
* D-myo-Inositol 1,4,5-trisphosphate <=> 1D-myo-Inositol 1,4,5,6-tetrakisphosphate. ATP + D-myo-Inositol 1,4,5-trisphosphate <=> ADP + 1D-myo-Inositol 1,4,5,6-tetrakisphosphate (R05800, EC 2.7.1.151). Catalysed by inositol-polyphosphate multikinase: IPMK.
* 1D-myo-Inositol 1,4,5,6-tetrakisphosphate <=> 1D-myo-Inositol 1,3,4,5,6-pentakisphosphate. ATP + 1D-myo-Inositol 1,4,5,6-tetrakisphosphate <=> ADP + 1D-myo-Inositol 1,3,4,5,6-pentakisphosphate (R05801, EC 2.7.1.151). Catalysed by inositol-polyphosphate multikinase: IPMK.
* Putrescine <=> 4-Aminobutyraldehyde. Putrescine + Oxygen + H2O <=> 4-Aminobutyraldehyde + Ammonia + Hydrogen peroxide (R01151, EC 1.4.3.22). Catalysed by diamine oxidase: AOC1.
* 4-Aminobutyraldehyde <=> 4-Aminobutanoate. 4-Aminobutyraldehyde + NADP+ + H2O <=> 4-Aminobutanoate + NADPH + H+ (R01986, EC 1.2.1.3). Catalysed by aldehyde dehydrogenase (NAD+): ALDH3A2, ALDH2; aldehyde dehydrogenase family 9 member A1: ALDH9A1; aldehyde dehydrogenase family 7 member A1: ALDH7A1.
* 4-Aminobutyraldehyde <=> 4-Aminobutanoate. 4-Aminobutyraldehyde + NAD+ + H2O <=> 4-Aminobutanoate + NADH + H+ (R02549, EC 1.2.1.3). Catalysed by aldehyde dehydrogenase (NAD+): ALDH3A2, ALDH2; aldehyde dehydrogenase family 9 member A1: ALDH9A1; aldehyde dehydrogenase family 7 member A1: ALDH7A1.
* N-Methylputrescine <=> 1-Methylpyrrolinium. N-Methylputrescine + Oxygen + H+ <=> 1-Methylpyrrolinium + Hydrogen peroxide + Ammonia (R04027, EC 1.4.3.21). Catalysed by primary-amine oxidase: AOC3, 116233589.
* Putrescine <=> N-Acetylputrescine. Acetyl-CoA + Putrescine <=> CoA + N-Acetylputrescine (R01154, EC 2.3.1.57). Catalysed by diamine N-acetyltransferase: SAT1 (116232744).
* Spermidine <=> Spermine. S-Adenosylmethioninamine + Spermidine <=> 5'-Methylthioadenosine + Spermine (R02869, EC 2.5.1.22). Catalysed by spermine synthase: SMS (116232749).
* 5-Hydroxy-L-tryptophan <=> 5-Hydroxy-N-formylkynurenine. 5-Hydroxy-L-tryptophan + Oxygen <=> 5-Hydroxy-N-formylkynurenine (R02702, EC 1.13.11.52). Catalysed by indoleamine 2,3-dioxygenase: IDO2.
* 5-Hydroxy-N-formylkynurenine <=> 5-Hydroxykynurenine. 5-Hydroxy-N-formylkynurenine + H2O <=> 5-Hydroxykynurenine + Formate (R04911, EC 3.5.1.9). Catalysed by arylformamidase: AFMID.
* L-Noradrenaline <=> 3,4-Dihydroxymandelaldehyde. L-Noradrenaline + H2O + Oxygen <=> 3,4-Dihydroxymandelaldehyde + Ammonia + Hydrogen peroxide (R02532, EC 1.4.3.4). Catalysed by monoamine oxidase: 116229859, MAOB.
* 3,4-Dihydroxymandelaldehyde <=> L-Adrenaline. L-Adrenaline + H2O + Oxygen <=> 3,4-Dihydroxymandelaldehyde + Methylamine + Hydrogen peroxide (R02919, EC 1.4.3.4). Catalysed by monoamine oxidase: 116229859, MAOB.
* L-Adrenaline <=> L-Metanephrine. S-Adenosyl-L-methionine + L-Adrenaline <=> S-Adenosyl-L-homocysteine + L-Metanephrine (R02920, EC 2.1.1.6). Catalysed by catechol O-methyltransferase: COMT, 116233915.
* L-Metanephrine <=> 3-Methoxy-4-hydroxyphenylglycolaldehyde. L-Metanephrine + H2O + Oxygen <=> 3-Methoxy-4-hydroxyphenylglycolaldehyde + Hydrogen peroxide + Methylamine (R04894, EC 1.4.3.4). Catalysed by monoamine oxidase: 116229859, MAOB.
* 3-Methoxy-4-hydroxyphenylglycolaldehyde <=> 3-Methoxy-4-hydroxymandelate. 3-Methoxy-4-hydroxyphenylglycolaldehyde + NAD+ + H2O <=> 3-Methoxy-4-hydroxymandelate + NADH + H+ (R04891, EC 1.2.1.5). Catalysed by aldehyde dehydrogenase (NAD(P)+): 116237854, 116237855, 116237856.
* 3-Methoxy-4-hydroxyphenylglycolaldehyde <=> 3-Methoxy-4-hydroxymandelate. 3-Methoxy-4-hydroxyphenylglycolaldehyde + NADP+ + H2O <=> 3-Methoxy-4-hydroxymandelate + NADPH + H+ (R04892, EC 1.2.1.5). Catalysed by aldehyde dehydrogenase (NAD(P)+): 116237854, 116237855, 116237856.
* 3,4-Dihydroxymandelaldehyde <=> 3,4-Dihydroxyphenylethyleneglycol. 3,4-Dihydroxyphenylethyleneglycol + NAD+ <=> 3,4-Dihydroxymandelaldehyde + NADH + H+ (R04880, EC 1.1.1.1). Catalysed by S-(hydroxymethyl)glutathione dehydrogenase / alcohol dehydrogenase: 116239125; alcohol dehydrogenase 1/7: 116238899, 116241697.
* 3,4-Dihydroxyphenylethyleneglycol <=> 3-Methoxy-4-hydroxyphenylethyleneglycol. S-Adenosyl-L-methionine + 3,4-Dihydroxyphenylethyleneglycol <=> S-Adenosyl-L-homocysteine + 3-Methoxy-4-hydroxyphenylethyleneglycol (R04881, EC 2.1.1.6). Catalysed by catechol O-methyltransferase: COMT, 116233915.
* 3,4-Dihydroxymandelaldehyde <=> 3,4-Dihydroxymandelate. 3,4-Dihydroxymandelaldehyde + NAD+ + H2O <=> 3,4-Dihydroxymandelate + NADH + H+ (R04882, EC 1.2.1.5). Catalysed by aldehyde dehydrogenase (NAD(P)+): 116237854, 116237855, 116237856.
* 3,4-Dihydroxymandelate <=> 3-Methoxy-4-hydroxymandelate. S-Adenosyl-L-methionine + 3,4-Dihydroxymandelate <=> S-Adenosyl-L-homocysteine + 3-Methoxy-4-hydroxymandelate (R04887, EC 2.1.1.6). Catalysed by catechol O-methyltransferase: COMT, 116233915.
* 3,4-Dihydroxymandelaldehyde <=> 3,4-Dihydroxymandelate. 3,4-Dihydroxymandelaldehyde + NADP+ + H2O <=> 3,4-Dihydroxymandelate + NADPH + H+ (R04883, EC 1.2.1.5). Catalysed by aldehyde dehydrogenase (NAD(P)+): 116237854, 116237855, 116237856.
* L-Noradrenaline <=> L-Normetanephrine. S-Adenosyl-L-methionine + L-Noradrenaline <=> S-Adenosyl-L-homocysteine + L-Normetanephrine (R02534, EC 2.1.1.6). Catalysed by catechol O-methyltransferase: COMT, 116233915.
* L-Normetanephrine <=> 3-Methoxy-4-hydroxyphenylglycolaldehyde. L-Normetanephrine + H2O + Oxygen <=> 3-Methoxy-4-hydroxyphenylglycolaldehyde + Ammonia + Hydrogen peroxide (R04893, EC 1.4.3.4). Catalysed by monoamine oxidase: 116229859, MAOB.
* L-Glutamate 5-semialdehyde <=> L-Glutamate. L-Glutamate 5-semialdehyde + NAD+ + H2O <=> L-Glutamate + NADH + H+ (R00245, EC 1.2.1.88). Catalysed by 1-pyrroline-5-carboxylate dehydrogenase: ALDH4A1.
* 3'-Phosphoadenylyl sulfate <=> Adenylyl sulfate. 3'-Phosphoadenylyl sulfate + H2O <=> Adenylyl sulfate + Orthophosphate (R00508, EC 3.1.3.7). Catalysed by 3'(2'), 5'-bisphosphate nucleotidase: BPNT1 (116230679); Golgi-resident PAP phosphatase: BPNT2 (116242164).
* D-Galactose <=> Galactitol. D-Galactose + NADH + H+ <=> Galactitol + NAD+ (R01093, EC 1.1.1.21). Catalysed by aldehyde reductase: AKR1B1, 116226881, 116226886.
* D-Galactose <=> Galactitol. D-Galactose + NADPH + H+ <=> Galactitol + NADP+ (R01095, EC 1.1.1.21). Catalysed by aldehyde reductase: AKR1B1, 116226881, 116226886.
* UDP-alpha-D-galactose <=> Lactose. UDP-alpha-D-galactose + D-Glucose <=> UDP + Lactose (R00503, EC 2.4.1.22). Catalysed by beta-1,4-galactosyltransferase 1: B4GALT1; beta-1,4-galactosyltransferase 2: B4GALT2.
* Lactose <=> alpha-D-Glucose + D-Galactose. Lactose + H2O <=> alpha-D-Glucose + D-Galactose (R01678, EC 3.2.1.108, 3.2.1.23). Catalysed by lactase-phlorizin hydrolase: LCT (116227271); beta-galactosidase: GLB1.
* Raffinose <=> Sucrose. Raffinose + H2O <=> D-Galactose + Sucrose (R01103, EC 3.2.1.22). Catalysed by alpha-galactosidase: GLA (116229563).
* Melibiose <=> D-Glucose. Melibiose + H2O <=> D-Galactose + D-Glucose (R01101, EC 3.2.1.22). Catalysed by alpha-galactosidase: GLA.
* D-Gal alpha 1->6D-Gal alpha 1->6D-Glucose <=> D-Galactose. D-Gal alpha 1->6D-Gal alpha 1->6D-Glucose + H2O <=> D-Galactose + Melibiose (R05549, EC 3.2.1.22). Catalysed by alpha-galactosidase: GLA.
* Raffinose <=> Stachyose. Stachyose + H2O <=> Raffinose + D-Galactose (R03634, EC 3.2.1.22). Catalysed by alpha-galactosidase: GLA.
* 1-Alkyl-2-acylglycerol <=> 1-Alkyl-2-acylglycerophosphoethanolamine. CDP-ethanolamine + 1-Alkyl-2-acylglycerol <=> CMP + 1-Alkyl-2-acylglycerophosphoethanolamine (R06364, EC 2.7.8.1). Catalysed by ethanolaminephosphotransferase: SELENOI, 116242194; choline/ethanolamine phosphotransferase: CEPT1.
* sn-Glycerol 3-phosphate <=> Glycerone phosphate. sn-Glycerol 3-phosphate + NAD+ <=> Glycerone phosphate + NADH + H+ (R00842, EC 1.1.1.8). Catalysed by glycerol-3-phosphate dehydrogenase (NAD+): GPD1L (116227129), 116227397, GPD1 (116239664).
* sn-Glycerol 3-phosphate <=> Glycerol. ATP + Glycerol <=> ADP + sn-Glycerol 3-phosphate (R00847, EC 2.7.1.30). Catalysed by glycerol kinase: GK (116232726).
* sn-Glycerol 3-phosphate <=> Glycerone phosphate. sn-Glycerol 3-phosphate + FAD <=> Glycerone phosphate + FADH2 (R00848, EC 1.1.5.3). Catalysed by glycerol-3-phosphate dehydrogenase: GPD2 (116227472).
* Acylglycerone phosphate <=> O-Alkylglycerone phosphate. Acylglycerone phosphate + Long-chain alcohol <=> O-Alkylglycerone phosphate + Long-chain acid anion (R04311, EC 2.5.1.26). Catalysed by alkyldihydroxyacetonephosphate synthase: AGPS (116234057).
* 1-Alkyl-2-acetyl-sn-glycerol <=> 2-Acetyl-1-alkyl-sn-glycero-3-phosphocholine. CDP-choline + 1-Alkyl-2-acetyl-sn-glycerol <=> CMP + 2-Acetyl-1-alkyl-sn-glycero-3-phosphocholine (R04321, EC 2.7.8.2). Catalysed by diacylglycerol cholinephosphotransferase: CHPT1; choline/ethanolamine phosphotransferase: CEPT1.
* 2-Acetyl-1-alkyl-sn-glycero-3-phosphocholine <=> 1-Organyl-2-lyso-sn-glycero-3-phosphocholine. Acetyl-CoA + 1-Organyl-2-lyso-sn-glycero-3-phosphocholine <=> CoA + 2-Acetyl-1-alkyl-sn-glycero-3-phosphocholine (R03437, EC 2.3.1.67). Catalysed by lysophosphatidylcholine acyltransferase / lyso-PAF acetyltransferase: LPCAT1 (116226296), LPCAT2 (116243916).
* 1-Organyl-2-lyso-sn-glycero-3-phosphocholine <=> 1-Radyl-2-acyl-sn-glycero-3-phosphocholine. Acyl-CoA + 1-Organyl-2-lyso-sn-glycero-3-phosphocholine <=> CoA + 1-Radyl-2-acyl-sn-glycero-3-phosphocholine (R03438, EC 2.3.1.23). Catalysed by lysophosphatidylcholine acyltransferase / lyso-PAF acetyltransferase: LPCAT1, LPCAT2.
* 1-Organyl-2-lyso-sn-glycero-3-phosphocholine <=> 1-Radyl-2-acyl-sn-glycero-3-phosphocholine. 1-Radyl-2-acyl-sn-glycero-3-phosphocholine + H2O <=> 1-Organyl-2-lyso-sn-glycero-3-phosphocholine + Carboxylate (R07387, EC 3.1.1.4). Catalysed by secretory phospholipase A2: PROCA1, PLA2G3, 116228315, 116228419, PLA2G12A, PLA2G12B, PLA2G10, 116242352, 116242489, 116242736, 116242737; cytosolic phospholipase A2: 116228998, 116229000, 116229001, 116229002, 116229029, 116229030, PLA2G4F, 116229214, 116229215, PLA2G4A; calcium-independent phospholipase A2: PLA2G6.
* 2-Acetyl-1-alkyl-sn-glycero-3-phosphocholine <=> 1-Organyl-2-lyso-sn-glycero-3-phosphocholine. 2-Acetyl-1-alkyl-sn-glycero-3-phosphocholine + H2O <=> 1-Organyl-2-lyso-sn-glycero-3-phosphocholine + Acetate (R04452, EC 3.1.1.47). Catalysed by platelet-activating factor acetylhydrolase: PAFAH2 (116230046), PLA2G7 (116236331); platelet-activating factor acetylhydrolase IB subunit alpha: PAFAH1B1 (116227899); platelet-activating factor acetylhydrolase IB subunit beta/gamma: PAFAH1B2 (116233157).
